One subsystem of Path2Models BMID000000142739, a genome-scale metabolic model of Buchnera aphidicola subsp. Acyrthosiphon pisum (strain JF99): 15 reactions and 21 genes.
The model assigns no subsystems; reactions are grouped by the KEGG pathway of their KEGG reaction, so a group may be only a fragment of its pathway. Arrows are two-way because the pipeline did not curate directions.

reaction | equation | compartment | EC | gene rule | PMID
2-Phospho-D-glycerate 2,3-phosphomutase | 3-phospho-D-glycerate ⇌ 2-phospho-D-glycerate | intracellular | 5.4.2.1, 5.4.2.4 | CWS_01580 or MetaCyc_BU304_MONOMER | -
ATP:L-aspartate 4-phosphotransferase | ATP + L-aspartate(1-) ⇌ 4-phosphonato-L-aspartic acid(2-) + ADP | intracellular | 2.7.2.4 | CWS_01020 or MetaCyc_BU194_MONOMER | -
L-Aspartate-4-semialdehyde:NADP+ oxidoreductase (phosphorylating) | H(+) + 4-phosphonato-L-aspartic acid(2-) + NADPH ⇌ L-aspartate 4-semialdehyde + NADP(+) + phosphate | intracellular | 1.2.1.11 | CWS_02340 or MetaCyc_BU448_MONOMER | -
L-Homoserine:NAD+ oxidoreductase | H(+) + NADH(2-) + L-aspartate 4-semialdehyde ⇌ L-homoserine zwitterion + NAD(+) | intracellular | 1.1.1.3 | CWS_01020 | -
ATP:L-homoserine O-phosphotransferase | H(+) + O-phosphonato-L-homoserine(2-) + ADP ⇌ ATP + L-homoserine zwitterion | intracellular | 2.7.1.39 | CWS_01015 or MetaCyc_BU193_MONOMER | -
L-homoserine:NADP+ oxidoreductase | H(+) + L-aspartate 4-semialdehyde + NADPH ⇌ L-homoserine zwitterion + NADP(+) | intracellular | 1.1.1.3 | CWS_01020 or MetaCyc_BU194_MONOMER | -
dihydrolipoylprotein:NAD+ oxidoreductase | H(+) + NADH(2-) + lipoylprotein ⇌ dihydrolipoylprotein + NAD(+) | intracellular | 1.8.1.4 | CWS_01085 | -
S-aminomethyldihydrolipoylprotein:(6S)-tetrahydrofolate aminomethyltransferase (ammonia-forming) | NH4(+) + dihydrolipoylprotein + (6R)-5,10-methylenetetrahydrofolate ⇌ (6S)-5,6,7,8-tetrahydrofolate + S(8)-aminomethyldihydrolipoylprotein | intracellular | 2.1.2.10 | CWS_01500 | -
5,10-Methylenetetrahydrofolate:glycine hydroxymethyltransferase | (6R)-5,10-methylenetetrahydrofolate + H2O + glycine ⇌ L-serine + (6S)-5,6,7,8-tetrahydrofolate | intracellular | 2.1.2.1 | CWS_01500 or MetaCyc_BU289_MONOMER | -
L-serine hydro-lyase [adding 1-C-(indol-3-yl)glycerol 3-phosphate; L-tryptophan and glyceraldehyde-3-phosphate-forming] | H2O + D-glyceraldehyde 3-phosphate + L-tryptophan zwitterion ⇌ L-serine + (1S,2R)-1-C-(indol-3-yl)glycerol 3-phosphate(2-) | intracellular | 4.2.1.20 | CWS_01440 or CWS_01445 or MetaCyc_BU277_MONOMER or MetaCyc_BU278_MONOMER | -
L-Serine:glyoxylate aminotransferase | L-serine + glyoxylate ⇌ glycine + 3-hydroxypyruvate | intracellular | 2.6.1.45 | CWS_01500 | -
3-Phosphoserine:2-oxoglutarate aminotransferase | 2-oxoglutarate + O-phospho-L-serine ⇌ 3-phospho-hydroxypyruvate + L-glutamate | intracellular | 2.6.1.52 | CWS_01625 or MetaCyc_BU312_MONOMER | -
O-phospho-L-homoserine phosphate-lyase (adding water;L-threonine-forming) | O-phosphonato-L-homoserine(2-) + H2O ⇌ L-threonine zwitterion + phosphate | intracellular | 4.2.3.1, 4.2.99.2 | CWS_01010 or MetaCyc_BU192_MONOMER | -
L-threonine ammonia-lyase (2-oxobutanoate-forming) | NH4(+) + 2-oxobutanoate ⇌ L-threonine zwitterion | intracellular | 4.3.1.19 | MetaCyc_MONOMER_6058 | -
Trimethylaminoacetate:L-homosysteine S-methyltransferase | homocysteine zwitterion + betaine ⇌ N,N-dimethylglycine zwitterion + L-methionine zwitterion | intracellular | 2.1.1.5 | CWS_00150 | -

Subsystem: Glycine, serine and threonine metabolism